Cardiolipin Biosynthesis CL(14:0/22:1(9Z)/14:0/22:1(11Z)) (PW009321)

Organism: Saccharomyces cerevisiae S288C
Source: YMDB

Reactions of these enzymes among the pathway's metabolites:
1. PA(14:0/22:1(9Z)) + Hydrogen Ion + Cytidine triphosphate => Pyrophosphate + CDP-DG(14:0/22:1(9Z)); enzyme: Phosphatidate cytidylyltransferase (CDS1), Phosphatidate cytidylyltransferase, mitochondrial (TAM41)
2. CDP-DG(14:0/22:1(9Z)) + Glycerol 3-phosphate => PGP(14:0/22:1(9Z)) + Hydrogen Ion + Cytidine monophosphate; enzyme: CDP-diacylglycerol--glycerol-3-phosphate 3-phosphatidyltransferase (PGS1)
3. PGP(14:0/22:1(9Z)) + Water => Phosphate + PG(14:0/22:1(9Z)); enzyme: Phosphatidylglycerophosphatase GEP4, mitochondrial (GEP4)
4. PG(14:0/22:1(9Z)) + CDP-DG(16:0/16:0) => Cytidine monophosphate + Hydrogen Ion + CL(14:0/22:1(9Z)/14:0/22:1(11Z)); enzyme: Cardiolipin synthase (CRD1)
5. CL(14:0/22:1(9Z)/14:0/22:1(11Z)) => 1-MLCL(0:0/16:0/16:0/16:0); enzyme: Cld1p (N1P9W4)
6. 2-MLCL(16:0/16:0/16:0/0:0) => CL(14:0/22:1(9Z)/14:0/22:1(11Z)); enzyme: Taz1p (N1NWI7)

Proteins:
Probable 1-acyl-sn-glycerol-3-phosphate acyltransferase (SLC1, YDL052C, P33333); Glycerol-3-phosphate O-acyltransferase 1 (GPT1, YBL011W, P32784); Glycerol-3-phosphate O-acyltransferase 2 (GPT2, YKR067W, P36148); Lysophospholipid acyltransferase (ALE1, YOR175C, Q08548); CDP-diacylglycerol--glycerol-3-phosphate 3-phosphatidyltransferase (PGS1, YCL004W, P25578); Phosphatidate cytidylyltransferase (CDS1, YBR029C, P38221); Cardiolipin synthase (CRD1, YDL142C, Q07560); Lipase 5 (TGL5, YOR081C, Q12043); Lipase 4 (TGL4, YKR089C, P36165); Phosphatidylglycerophosphatase GEP4, mitochondrial (GEP4, YHR100C, P38812); Taz1p (N1NWI7); Cld1p (N1P9W4); Mitochondrial distribution and morphology protein 35 (MDM35, YKL053C-A, O60200); Mitochondrial distribution and morphology protein 10 (MDM10, YAL010C, P18409); Maintenance of mitochondrial morphology protein 1 (MMM1, YLL006W, P41800); Mitochondrial distribution and morphology protein 34 (MDM34, YGL219C, P53083); Phosphatidate cytidylyltransferase, mitochondrial (TAM41, YGR046W, P53230); Protein UPS1, mitochondrial (UPS1, YLR193C, Q05776); Lysophosphatidic acid:oleoyl-CoA acyltransferase 1 (LOA1, YPR139C, Q06508); Mitochondrial distribution and morphology protein 12 (MDM12, YOL009C, Q92328)

Metabolites:
Coenzyme A; Glycerol 3-phosphate; Pyrophosphate; LPA(16:0/0:0); Cytidine triphosphate; Palmityl-CoA; Dihydroxyacetone phosphate; Cytidine monophosphate; NADPH; NADP; hexadec-2-enoyl-CoA; palmitoyl-CoA; hydron; water; phosphate; PA(16:0/16:1(9Z)); CL(14:0/22:1(9Z)/14:0/22:1(11Z)); 1-MLCL(0:0/16:0/16:0/16:0); 2-MLCL(16:0/16:0/16:0/0:0); CDP-DG(14:0/22:1(9Z)); CDP-DG(16:0/16:0); PA(14:0/22:1(9Z)); PGP(14:0/22:1(9Z)); PG(14:0/22:1(9Z)); Glycerone phosphate